Phosphotransferase system (PTS) - Shewanella sp. YLB-09
KEGG pathway shey02060
Organism: Shewanella sp. YLB-09 (Prokaryotes > Bacteria > other Gammaproteobacteria > Shewanella)
Derived from the reference map by orthology, which does not show that the pathway is active here.
Only part of this genome's gene assignments is listed here.
Class: Environmental Information Processing > Membrane transport

Interactions and regulation (reference wiring, genes placed by orthology):
  Nitrogen is linked to ptsN (relation type not given).

Genes:
  ptsN (FS418_23370): nitrogen PTS system EIIA component [K02806; EC 2.7.1.-]
